Transport reactions in Homo sapiens (part 13 of 22)
Subsystem of blankName (saracardoso/Metabolic_Models), a genome-scale metabolic model of Homo sapiens. It holds 4034 reactions and 586 genes.

2134. MAR07712
   AMP [cytosol] <-> AMP [nucleus]

2135. MAR07763
   H2O2 [cytosol] <-> H2O2 [nucleus]
   MetaNetX MNXR98640

2136. MAR07764
   Pi [cytosol] <-> Pi [nucleus]
   Rhea 32826, 32823; MetaNetX MNXR102871

2137. MAR07765
   SAM [cytosol] <-> SAM [nucleus]
   MetaNetX MNXR95809

2138. MAR07767
   SAH [cytosol] <-> SAH [nucleus]
   MetaNetX MNXR95626

2139. MAR07773
   NAD+ [cytosol] <-> NAD+ [nucleus]
   MetaNetX MNXR101900

2140. MAR07786
   ATP [cytosol] <-> ATP [nucleus]
   MetaNetX MNXR96140

2141. MAR07792
   GTP [cytosol] <-> GTP [nucleus]
   MetaNetX MNXR100462

2142. MAR07795
   ITP [cytosol] -> ITP [nucleus]
   MetaNetX MNXR100893 Closed in the default model.

2143. MAR07796
   UTP [cytosol] <-> UTP [nucleus]
   Genes: (NUP160 and NUP133 and NUP37 and NUP98 and NUP107 and NUP43 and NUP85) or NUP50 or NUP188 or NUP93 or NUP88 or NUP155 or NUP153 or NUP214 or NUP210 or NUP42 or NUP54 or NUP58 or NUP210L or RANBP2 or NUP205 or NUP35 or NUP62CL or NUP62 or LENG9

2144. MAR07855
   dITP [cytosol] -> dITP [nucleus]
   MetaNetX MNXR97482 Closed in the default model.

2145. MAR07857
   dTTP [cytosol] -> dTTP [nucleus]
   MetaNetX MNXR97810 Closed in the default model.

2146. MAR07860
   dCTP [cytosol] <-> dCTP [nucleus]
   MetaNetX MNXR97205

2147. MAR07877
   dIDP [cytosol] -> dIDP [nucleus]
   MetaNetX MNXR97458 Closed in the default model.

2148. MAR08024
   [protein]-L-lysine [cytosol] -> [protein]-L-lysine [nucleus]
   MetaNetX MNXR102489 Closed in the default model.

2149. MAR08028
   [protein]-N6,N6,N6-trimethyl-L-lysine [nucleus] -> [protein]-N6,N6,N6-trimethyl-L-lysine [endoplasmic reticulum]
   MetaNetX MNXR102039

2150. MAR08082
   cGMP [cytosol] -> cGMP [nucleus]
   MetaNetX MNXR94849 Closed in the default model.

2151. MAR08412
   O2- [cytosol] <-> O2- [nucleus]
   MetaNetX MNXR102089

2152. MAR08639
   DNA [cytosol] <-> DNA [nucleus]
   Genes: NUP160 and TPR and NDC1 and NUP133 and NUP37 and SEH1L and NUP50 and AAAS and NUP188 and RAE1 and NUP93 and NUP88 and NUP98 and NUP107 and NUP155 and GLE1 and NUP43 and NUP153 and NUP85 and NUP214 and NUP210 and NUP42 and NUP54 and NUP58 and RANBP2 and AHCTF1 and NUP205 and SEC13 and DDX19B and NUP35 and POM121 and NUP62

2153. MAR08789
   nicotinamide D-ribonucleotide [cytosol] <-> nicotinamide D-ribonucleotide [nucleus]
   MetaNetX MNXR101972

2154. MAR08837
   phosphatidylinositol-4,5-bisphosphate [cytosol] <-> phosphatidylinositol-4,5-bisphosphate [nucleus]
   MetaNetX MNXR102332

2155. MAR08838
   1-phosphatidyl-1D-myo-inositol-4-phosphate [cytosol] <-> 1-phosphatidyl-1D-myo-inositol-4-phosphate [nucleus]
   MetaNetX MNXR102334

2156. MAR08839
   1D-myo-inositol-1,3,4,5,6-pentakisphosphate [cytosol] <-> 1D-myo-inositol-1,3,4,5,6-pentakisphosphate [nucleus]
   MetaNetX MNXR101557

2157. MAR08840
   1D-myo-inositol-1,3,4,6-tetrakisphosphate [cytosol] <-> 1D-myo-inositol-1,3,4,6-tetrakisphosphate [nucleus]
   MetaNetX MNXR101559

2158. MAR08841
   1D-myo-inositol-1,4-bisphosphate [cytosol] <-> 1D-myo-inositol-1,4-bisphosphate [nucleus]
   MetaNetX MNXR101569

2159. MAR08842
   inositol-1-phosphate [cytosol] <-> inositol-1-phosphate [nucleus]

2160. MAR08843
   myo-inositol-hexakisphosphate [cytosol] -> myo-inositol-hexakisphosphate [nucleus]
   MetaNetX MNXR101585 Closed in the default model.

2161. MAR08844
   1D-myo-inositol-bisdiphosphate-tetrakisphosphate [cytosol] -> 1D-myo-inositol-bisdiphosphate-tetrakisphosphate [nucleus]
   MetaNetX MNXR101585 Closed in the default model.

2162. MAR08845
   triphosphate [cytosol] <-> triphosphate [nucleus]
   MetaNetX MNXR103133

2163. MAR08909
   IDP [cytosol] -> IDP [nucleus]
   MetaNetX MNXR100809 Closed in the default model.

2164. MAR09673
   tetrahydrobiopterin [nucleus] <-> tetrahydrobiopterin [cytosol]

2165. Transport of 5,6,7,8-Tetrahydrobiopterin
   tetrahydrobiopterin [cytosol] <-> tetrahydrobiopterin [extracellular]
   Evidence: PMID 24870542

2166. MAR09674
   1,2-diacylglycerol-LD-TAG pool [nucleus] -> 1,2-diacylglycerol-LD-TAG pool [cytosol] Closed in the default model.

2167. Diacylglycerol Transport, EC 2.7.1.107
   1,2-diacylglycerol-LD-TAG pool [extracellular] <-> 1,2-diacylglycerol-LD-TAG pool [cytosol]
   MetaNetX MNXR97133

2168. MAR00769
   glucosylceramide pool [cytosol] -> glucosylceramide pool [lysosome] Closed in the default model.

2169. MAR00791
   D-galactosyl-N-acylsphingosine [cytosol] -> D-galactosyl-N-acylsphingosine [lysosome]
   MetaNetX MNXR100012 Closed in the default model.

2170. MAR00796
   SM pool [cytosol] <-> SM pool [lysosome]
   MetaNetX MNXR104488

2171. MAR05249
   SM pool [lysosome] -> SM pool [endoplasmic reticulum]

2172. MAR00798
   sphingosine [cytosol] <-> sphingosine [lysosome]
   MetaNetX MNXR104484

2173. MAR00802
   globotriaosylceramide [cytosol] <-> globotriaosylceramide [lysosome]
   MetaNetX MNXR100012

2174. MAR00831
   GM1 [cytosol] <-> GM1 [lysosome]

2175. MAR00913
   psychosine [cytosol] <-> psychosine [lysosome]

2176. MAR00929
   PAPS [cytosol] <-> PAPS [lysosome]

2177. MAR02087
   4-hydroxy-17beta-estradiol [cytosol] -> 4-hydroxy-17beta-estradiol [lysosome] Closed in the default model.

2178. MAR02090
   17beta-estradiol-3,4-semiquinone [cytosol] -> 17beta-estradiol-3,4-semiquinone [lysosome] Closed in the default model.

2179. MAR02101
   17beta-estradiol-2,3-semiquinone [cytosol] <-> 17beta-estradiol-2,3-semiquinone [lysosome]

2180. MAR03987
   chitobiose [extracellular] -> chitobiose [lysosome]
   Evidence: PMID 17267599
   MetaNetX MNXR96669

2181. MAR04887
   H2O [cytosol] -> H2O [lysosome]
   Evidence: PMID 3888072, 4684694
   MetaNetX MNXR98641

2182. MAR04907
   ADP [lysosome] + ATP [cytosol] -> ADP [cytosol] + ATP [lysosome]
   Genes: NME1-NME2 or NME3 or NME4 or NME5 or NME7 or AK9 or NME6 or NME1 or NME2
   Evidence: PMID 1459, 18406340, 8132483, 14598172
   KEGG R00124

2183. MAR04962
   N-acetylglucosamine [lysosome] -> N-acetylglucosamine [cytosol]
   Evidence: PMID 3988731, 6706970, 7050120
   MetaNetX MNXR95252

2184. MAR04960
   N-acetylglucosamine [cytosol] -> N-acetylglucosamine [endoplasmic reticulum]
   Evidence: PMID 3988731, 6706970, 7050120
   MetaNetX MNXR95252 Closed in the default model.

2185. MAR05047
   Pi [lysosome] -> Pi [cytosol]
   Genes: SLC25A19
   Evidence: PMID 8691743
   MetaNetX MNXR102871

2186. MAR05048
   arginine [lysosome] -> arginine [cytosol]
   Genes: SLC36A1
   Evidence: PMID 17466261, 7718542, 10049700, 10072483, 10391915, 10574970, 11004451, 11311135, 11389679, 11557028, 11564694, 11742812, 11827462, 12117417, 12824232, 14574404, 14770310, 7690540, 9751058, 9759917, 12883891, 16288981, 1904693, 4424190, 6432599, 9868191, 15465786, 16082501

2187. MAR05049
   asparagine [lysosome] -> asparagine [cytosol]
   Genes: SLC36A1
   Evidence: PMID 11452978

2188. MAR05050
   aspartate [lysosome] -> aspartate [cytosol]
   Genes: SLC36A1

2189. MAR05051
   cysteine [lysosome] -> cysteine [cytosol]
   Genes: SLC36A1
   Evidence: PMID 911815

2190. MAR05052
   glutamine [lysosome] -> glutamine [cytosol]
   Genes: SLC36A1
   Evidence: PMID 11311135, 11742806, 15280038, 16785209, 9829974

2191. MAR05053
   glycine [lysosome] -> glycine [cytosol]
   Genes: SLC36A1
   Evidence: PMID 16171773, 911815
   MetaNetX MNXR100368

2192. MAR05054
   histidine [lysosome] -> histidine [cytosol]
   Genes: SLC36A1
   Evidence: PMID 14770310, 11004451, 15465786, 16082501, 17466261, 7718542, 10049700, 10072483, 10391915, 10574970, 11311135, 11389679, 11557028, 11564694, 11742812, 11827462, 12117417, 12824232, 14574404, 7690540, 9751058, 9759917, 12883891, 16288981, 1904693, 4424190, 6432599, 9868191
   MetaNetX MNXR100649

2193. MAR05055
   leucine [lysosome] -> leucine [cytosol]
   Genes: SLC36A1
   Evidence: PMID 911815, 12930836, 16288981

2194. MAR05056
   lysine [lysosome] -> lysine [cytosol]
   Genes: SLC36A1
   Evidence: PMID 17466261, 7718542, 10049700, 10072483, 10391915, 10574970, 11004451, 11311135, 11389679, 11557028, 11564694, 11742812, 11827462, 12117417, 12824232, 14574404, 14770310, 7690540, 9751058, 9759917, 12883891, 16288981, 1904693, 4424190, 6432599, 9868191, 15465786, 16082501

2195. MAR05057
   methionine [lysosome] -> methionine [cytosol]
   Genes: SLC36A1
   Evidence: PMID 12930836, 16288981, 911815, 10049700, 10574970, 11389679, 11557028, 11564694, 12824232, 14574404

2196. MAR05058
   phenylalanine [lysosome] -> phenylalanine [cytosol]
   Genes: SLC36A1
   Evidence: PMID 10049700, 10574970, 11389679, 11557028, 11564694, 12824232, 14574404

2197. MAR05059
   proline [lysosome] -> proline [cytosol]
   Genes: SLC36A1
   Evidence: PMID 11004451, 911815
   MetaNetX MNXR103211

2198. MAR05060
   serine [lysosome] -> serine [cytosol]
   Genes: SLC36A1
   Evidence: PMID 11004451, 911815

2199. MAR05061
   tryptophan [lysosome] -> tryptophan [cytosol]
   Genes: SLC36A1

2200. MAR05062
   tyrosine [lysosome] -> tyrosine [cytosol]
   Genes: OCA2 or SLC36A1
   Evidence: PMID 12930836, 16288981, 911815, 10049700, 10574970, 11389679, 11557028, 11564694, 12824232, 14574404

2201. MAR05063
   valine [lysosome] -> valine [cytosol]
   Genes: SLC36A1

2202. MAR05064
   alanine [lysosome] -> alanine [cytosol]
   Genes: SLC36A1
   Evidence: PMID 4684694, 911815
   MetaNetX MNXR95704

2203. MAR05065
   isoleucine [lysosome] -> isoleucine [cytosol]
   Genes: SLC36A1
   Evidence: PMID 11004451, 11078698, 11311135, 11742806, 16785209, 911815

2204. MAR05066
   threonine [lysosome] -> threonine [cytosol]
   Genes: SLC36A1
   Evidence: PMID 911815

2205. MAR05067
   glutamate [lysosome] -> glutamate [cytosol]
   Genes: SLC36A1
   MetaNetX MNXR100301

2206. MAR05226
   GM2A [cytosol] -> GM2A [lysosome] Closed in the default model.

2207. MAR05228
   apocytochrome-C [cytosol] -> apocytochrome-C [lysosome] Closed in the default model.

2208. MAR05230
   LPL [cytosol] -> LPL [lysosome] Closed in the default model.

2209. MAR07199
   [protein]-L-serine [cytosol] -> [protein]-L-serine [lysosome] Closed in the default model.

2210. MAR07198
   [protein]-L-serine [lysosome] <-> [protein]-L-serine [endoplasmic reticulum]

2211. MAR07432
   [protein]-L-serine [Golgi apparatus] <-> [protein]-L-serine [lysosome]
   MetaNetX MNXR104656

2212. MAR07252
   D-xylose [lysosome] -> D-xylose [cytosol]
   MetaNetX MNXR105270

2213. MAR08867
   D-xylose [cytosol] <-> D-xylose [extracellular]
   Genes: SLC2A3
   MetaNetX MNXR105270

2214. MAR07283
   [protein]-L-asparagine [cytosol] <-> [protein]-L-asparagine [lysosome]

2215. MAR07284
   [protein]-L-asparagine [lysosome] <-> [protein]-L-asparagine [endoplasmic reticulum]

2216. MAR07430
   mannose [lysosome] -> mannose [cytosol]
   MetaNetX MNXR101402

2217. MAR04973
   mannose [cytosol] <-> mannose [extracellular]
   Genes: SLC2A3 or SLC2A1 or SLC2A2
   Evidence: PMID 12750891
   MetaNetX MNXR101402

2218. MAR04975
   mannose [extracellular] + Na+ [extracellular] -> mannose [cytosol] + Na+ [cytosol]
   Genes: SLC5A9
   MetaNetX MNXR101404 Closed in the default model.

2219. MAR07470
   UDP-N-acetyl-D-galactosamine [cytosol] <-> UDP-N-acetyl-D-galactosamine [lysosome]
   MetaNetX MNXR105046

2220. MAR07711
   AMP [cytosol] <-> AMP [lysosome]

2221. MAR07720
   CMP [cytosol] <-> CMP [lysosome]

2222. MAR07724
   dTMP [cytosol] <-> dTMP [lysosome]

2223. MAR07730
   CoA [cytosol] <-> CoA [lysosome]
   MetaNetX MNXR96815

2224. MAR07732
   dephospho-CoA [cytosol] <-> dephospho-CoA [lysosome]
   MetaNetX MNXR97764

2225. MAR07762
   H2O2 [cytosol] <-> H2O2 [lysosome]
   MetaNetX MNXR98640

2226. MAR07799
   ATP [cytosol] + 3 H+ [cytosol] + H2O [cytosol] -> ADP [cytosol] + 4 H+ [lysosome] + Pi [cytosol]
   Genes: ATP6V0A1 or ATP6V1H or ATP6AP1 or ATP6V0A4 or TCIRG1 or ATP6V0B or ATP6V0D2 or ATP6V0D1 or ATP6V0A2 or ATP6V0C
   MetaNetX MNXR96136 Closed in the default model.

2227. MAR07907
   de-Fuc form of PA6 [extracellular] -> de-Fuc form of PA6 [lysosome]
   MetaNetX MNXR104154 Closed in the default model.

2228. MAR07927
   10-formyl-THF [cytosol] <-> 10-formyl-THF [lysosome]
   MetaNetX MNXR94672

2229. MAR08118
   pentaglutamyl-folate(DHF) [cytosol] -> pentaglutamyl-folate(DHF) [lysosome]
   MetaNetX MNXR95068 Closed in the default model.

2230. MAR08131
   dihydrofolate [cytosol] <-> dihydrofolate [lysosome]
   MetaNetX MNXR97428

2231. MAR08196
   beta-GalNAc-globoside [cytosol] -> beta-GalNAc-globoside [lysosome]
   MetaNetX MNXR95254 Closed in the default model.

2232. MAR08200
   alpha-GalNAc-globoside [cytosol] <-> alpha-GalNAc-globoside [lysosome]
   MetaNetX MNXR95231

2233. MAR08203
   globoside [cytosol] -> globoside [lysosome]
   MetaNetX MNXR100060 Closed in the default model.

2234. MAR08208
   sulfatide galactocerebroside [cytosol] <-> sulfatide galactocerebroside [lysosome]
   MetaNetX MNXR104359

2235. MAR08216
   digalactosylceramide [cytosol] <-> digalactosylceramide [lysosome]
   MetaNetX MNXR97497

2236. MAR08370
   N-acetylgalactosamine [lysosome] -> N-acetylgalactosamine [cytosol]
   MetaNetX MNXR95244

2237. MAR08193
   N-acetylgalactosamine [cytosol] -> N-acetylgalactosamine [Golgi apparatus]
   MetaNetX MNXR95244 Closed in the default model.

2238. N-Acetylgalactosamine Export
   N-acetylgalactosamine [cytosol] -> N-acetylgalactosamine [extracellular]
   Evidence: PMID 25901891

2239. MAR08588
   maltose [cytosol] -> maltose [lysosome] Closed in the default model.

2240. MAR08590
   maltotriose [cytosol] <-> maltotriose [lysosome]

2241. MAR08753
   methanol [cytosol] -> methanol [lysosome]
   Rhea 34874, 34871; MetaNetX MNXR101464 Closed in the default model.

2242. MAR08765
   galactose [lysosome] -> galactose [cytosol]
   MetaNetX MNXR100035

2243. MAR04858
   galactose [cytosol] -> galactose [extracellular]
   Genes: SLC2A3 or SLC2A1 or SLC2A8 or SLC2A2 or SLC2A10
   Evidence: PMID 11780753, 11882499, 12750891, 16669350, 1701966, 3399500
   MetaNetX MNXR100025 Closed in the default model.

2244. MAR08876
   galactose [extracellular] + Na+ [extracellular] -> galactose [cytosol] + Na+ [cytosol]
   Genes: SLC5A9
   MetaNetX MNXR100017 Closed in the default model.

2245. MAR08877
   galactose [extracellular] + 2 Na+ [extracellular] -> galactose [cytosol] + 2 Na+ [cytosol]
   Genes: SLC5A1
   MetaNetX MNXR100025 Closed in the default model.

2246. Transport of D-Galactose from Extracellular Space to Cytosol of Mucosal Cells in Small Intestine
   ATP [cytosol] + galactose [extracellular] + H2O [cytosol] + 2 Na+ [extracellular] -> ADP [cytosol] + galactose [cytosol] + H+ [cytosol] + 2 Na+ [cytosol] + Pi [cytosol]
   Genes: SLC5A1
   Evidence: PMID 20522896, 14642859
   MetaNetX MNXR100011 Closed in the default model.

2247. D-Galactose Transport via Proton Symport, EC 2.4.1.92
   galactose [extracellular] + 2 H+ [extracellular] -> galactose [cytosol] + 2 H+ [cytosol]
   Genes: SLC5A1
   Evidence: PMID 11024018, 11034615, 12748858, 2490366, 8063771
   MetaNetX MNXR100027 Closed in the default model.

2248. MAR08858
   UDP [cytosol] <-> UDP [lysosome]
   MetaNetX MNXR105076

2249. MAR08875
   6-deoxy-L-galactose [lysosome] -> 6-deoxy-L-galactose [cytosol]
   MetaNetX MNXR99706

2250. MAR08885
   glucose [lysosome] -> glucose [cytosol]
   MetaNetX MNXR100188

2251. MAR05029
   glucose [cytosol] -> glucose [extracellular]
   Genes: SLC2A3 or SLC2A9 or SLC2A1 or SLC2A11 or SLC2A8 or SLC5A2 or SLC2A5 or SLC2A12 or SLC2A6 or SLC2A2 or SLC2A14 or SLC2A4 or SLC2A7 or SLC2A10
   Evidence: PMID 11780753, 11780754, 11882499, 16314530, 16669350, 9770484
   MetaNetX MNXR100238 Closed in the default model.

2252. MAR05450
   glucose [extracellular] + Na+ [extracellular] -> glucose [cytosol] + Na+ [cytosol]
   Genes: SLC5A9 or SLC5A2 or SLC5A12 or SLC5A10 or SLC5A11
   Evidence: PMID 12748858
   MetaNetX MNXR100240 Closed in the default model.

2253. MAR07675
   glucose [cytosol] <-> glucose [Golgi apparatus]
   Genes: SLC2A1
   MetaNetX MNXR100188

2254. MAR05027
   glucose [cytosol] <-> glucose [endoplasmic reticulum]
   Genes: SLC2A1
   Evidence: PMID 11780753, 11780754, 11882499, 16314530, 16669350, 9770484
   MetaNetX MNXR100188

2255. Glucose Transport via Membrane Vesicle, EC 3.2.1.31
   glucose [endoplasmic reticulum] -> glucose [extracellular]
   Evidence: PMID 11882499
   MetaNetX MNXR100188 Closed in the default model.

2256. MAR08884
   glucose [extracellular] + 2 Na+ [extracellular] -> glucose [cytosol] + 2 Na+ [cytosol]
   Genes: SLC5A1
   MetaNetX MNXR100241 Closed in the default model.

2257. Transport of D-Glucose  via Proton Symport, EC 3.2.1.50
   glucose [extracellular] + 2 H+ [extracellular] -> glucose [cytosol] + 2 H+ [cytosol]
   Genes: SLC5A1
   Evidence: PMID 11024018, 11034615, 12748858, 2490366, 8063771
   MetaNetX MNXR100239 Closed in the default model.

2258. Transport of D-Glucose from Extracellular Space to Cytosol of Mucosal Cells in Small Intestine
   ATP [cytosol] + glucose [extracellular] + H2O [cytosol] + 2 Na+ [extracellular] -> ADP [cytosol] + glucose [cytosol] + H+ [cytosol] + 2 Na+ [cytosol] + Pi [cytosol]
   Genes: SLC5A1
   Evidence: PMID 20522896, 14642859
   MetaNetX MNXR100225 Closed in the default model.

2259. MAR08908
   H+ [cytosol] + L-iduronic acid [cytosol] <-> H+ [lysosome] + L-iduronic acid [lysosome]
   Genes: SLC17A5
   MetaNetX MNXR100806

2260. MAR09672
   fatty acid pool [lysosome] -> fatty acid pool [cytosol]

2261. MAR08720
   fatty acid pool [cytosol] -> fatty acid pool [extracellular]
   MetaNetX MNXR103996 Closed in the default model.

2262. fatty acid pool transport (Cytosol to Peroxisome)
   fatty acid pool [cytosol] <-> fatty acid pool [peroxisome]

2263. MAR00612
   CDP-diacylglycerol-LD-PI pool [lysosome] -> CDP-diacylglycerol-LD-PI pool [endoplasmic reticulum]

2264. MAR04961
   N-acetylglucosamine [lysosome] -> N-acetylglucosamine [endoplasmic reticulum]
   Evidence: PMID 3988731, 6706970, 7050120 Closed in the default model.

2265. MAR05250
   PI pool [lysosome] -> PI pool [endoplasmic reticulum]

2266. MAR00467
   PI pool [cytosol] <-> PI pool [endoplasmic reticulum]

2267. MAR05251
   PC-LD pool [lysosome] -> PC-LD pool [endoplasmic reticulum]

2268. MAR00461
   PC-LD pool [cytosol] <-> PC-LD pool [endoplasmic reticulum]
   Genes: PCTP
   MetaNetX MNXR102409

2269. MAR05252
   PE-LD pool [lysosome] -> PE-LD pool [endoplasmic reticulum]

2270. Transport of Lysophosphatidylethanolamine
   2 PE-LD pool [cytosol] <-> 2 PE-LD pool [endoplasmic reticulum]
   Genes: FABP1
   Evidence: PMID 9555061, 18511927, 9054409, 9082452, 19019918

2271. MAR05253
   PS-LD pool [lysosome] -> PS-LD pool [endoplasmic reticulum]

2272. MAR05255
   2-lysolecithin pool [lysosome] -> 2-lysolecithin pool [endoplasmic reticulum]

2273. MAR00462
   2-lysolecithin pool [cytosol] <-> 2-lysolecithin pool [endoplasmic reticulum]

2274. MAR09738
   (10Z)-heptadecenoic acid [lysosome] -> (10Z)-heptadecenoic acid [cytosol] Closed in the default model.

2275. MAR09739
   (11Z,14Z)-eicosadienoic acid [lysosome] -> (11Z,14Z)-eicosadienoic acid [cytosol] Closed in the default model.

2276. MAR09740
   (11Z,14Z,17Z)-eicosatrienoic acid [lysosome] -> (11Z,14Z,17Z)-eicosatrienoic acid [cytosol] Closed in the default model.

2277. MAR09741
   (13Z)-eicosenoic acid [lysosome] -> (13Z)-eicosenoic acid [cytosol] Closed in the default model.

2278. MAR09742
   (13Z)-octadecenoic acid [lysosome] -> (13Z)-octadecenoic acid [cytosol] Closed in the default model.

2279. MAR09743
   (13Z,16Z)-docosadienoic acid [lysosome] -> (13Z,16Z)-docosadienoic acid [cytosol] Closed in the default model.

2280. MAR09744
   (4Z,7Z,10Z,13Z,16Z)-DPA [lysosome] -> (4Z,7Z,10Z,13Z,16Z)-DPA [cytosol] Closed in the default model.

2281. MAR09745
   (6Z,9Z)-octadecadienoic acid [lysosome] -> (6Z,9Z)-octadecadienoic acid [cytosol] Closed in the default model.

2282. MAR09746
   (6Z,9Z,12Z,15Z,18Z)-TPA [lysosome] -> (6Z,9Z,12Z,15Z,18Z)-TPA [cytosol] Closed in the default model.

2283. MAR09747
   (6Z,9Z,12Z,15Z,18Z,21Z)-THA [lysosome] -> (6Z,9Z,12Z,15Z,18Z,21Z)-THA [cytosol] Closed in the default model.

2284. MAR09748
   (7Z)-octadecenoic acid [lysosome] -> (7Z)-octadecenoic acid [cytosol] Closed in the default model.

2285. MAR09749
   (7Z)-tetradecenoic acid [lysosome] -> (7Z)-tetradecenoic acid [cytosol] Closed in the default model.

2286. MAR09750
   (9E)-tetradecenoic acid [lysosome] -> (9E)-tetradecenoic acid [cytosol] Closed in the default model.

2287. MAR09751
   (9Z,12Z,15Z,18Z)-TTA [lysosome] -> (9Z,12Z,15Z,18Z)-TTA [cytosol] Closed in the default model.

2288. MAR09752
   (9Z,12Z,15Z,18Z,21Z)-TPA [lysosome] -> (9Z,12Z,15Z,18Z,21Z)-TPA [cytosol] Closed in the default model.

2289. MAR09753
   10,13,16,19-docosatetraenoic acid [lysosome] -> 10,13,16,19-docosatetraenoic acid [cytosol] Closed in the default model.

2290. MAR09754
   10,13,16-docosatriynoic acid [lysosome] -> 10,13,16-docosatriynoic acid [cytosol] Closed in the default model.

2291. MAR09755
   12,15,18,21-tetracosatetraenoic acid [lysosome] -> 12,15,18,21-tetracosatetraenoic acid [cytosol] Closed in the default model.

2292. MAR09756
   13,16,19-docosatrienoic acid [lysosome] -> 13,16,19-docosatrienoic acid [cytosol] Closed in the default model.

2293. MAR09757
   7-palmitoleic acid [lysosome] -> 7-palmitoleic acid [cytosol] Closed in the default model.

2294. MAR09758
   8,11-eicosadienoic acid [lysosome] -> 8,11-eicosadienoic acid [cytosol] Closed in the default model.

2295. MAR09759
   9-eicosenoic acid [lysosome] -> 9-eicosenoic acid [cytosol] Closed in the default model.

2296. MAR09760
   9-heptadecylenic acid [lysosome] -> 9-heptadecylenic acid [cytosol] Closed in the default model.

2297. MAR09761
   adrenic acid [lysosome] -> adrenic acid [cytosol] Closed in the default model.

2298. MAR09762
   arachidonate [lysosome] -> arachidonate [cytosol] Closed in the default model.

2299. MAR09763
   behenic acid [lysosome] -> behenic acid [cytosol] Closed in the default model.

2300. MAR09764
   cerotic acid [lysosome] -> cerotic acid [cytosol] Closed in the default model.

2301. MAR09765
   cis-cetoleic acid [lysosome] -> cis-cetoleic acid [cytosol] Closed in the default model.

2302. MAR09766
   cis-erucic acid [lysosome] -> cis-erucic acid [cytosol] Closed in the default model.

2303. MAR09767
   cis-gondoic acid [lysosome] -> cis-gondoic acid [cytosol] Closed in the default model.

2304. MAR09768
   cis-vaccenic acid [lysosome] -> cis-vaccenic acid [cytosol] Closed in the default model.

2305. MAR09769
   DHA [lysosome] -> DHA [cytosol] Closed in the default model.

2306. MAR09770
   dihomo-gamma-linolenate [lysosome] -> dihomo-gamma-linolenate [cytosol] Closed in the default model.

2307. MAR09771
   DPA [lysosome] -> DPA [cytosol] Closed in the default model.

2308. MAR09772
   eicosanoate [lysosome] -> eicosanoate [cytosol] Closed in the default model.

2309. MAR09773
   elaidate [lysosome] -> elaidate [cytosol] Closed in the default model.

2310. MAR09774
   EPA [lysosome] -> EPA [cytosol] Closed in the default model.

2311. MAR09775
   gamma-linolenate [lysosome] -> gamma-linolenate [cytosol] Closed in the default model.

2312. MAR09776
   henicosanoic acid [lysosome] -> henicosanoic acid [cytosol] Closed in the default model.

2313. MAR09777
   lauric acid [lysosome] -> lauric acid [cytosol] Closed in the default model.

2314. MAR09778
   lignocerate [lysosome] -> lignocerate [cytosol] Closed in the default model.

2315. MAR09779
   linoleate [lysosome] -> linoleate [cytosol] Closed in the default model.

2316. MAR09780
   linolenate [lysosome] -> linolenate [cytosol] Closed in the default model.

2317. MAR09781
   margaric acid [lysosome] -> margaric acid [cytosol] Closed in the default model.

2318. MAR09782
   mead acid [lysosome] -> mead acid [cytosol] Closed in the default model.

2319. MAR09783
   myristic acid [lysosome] -> myristic acid [cytosol] Closed in the default model.

2320. MAR09784
   nervonic acid [lysosome] -> nervonic acid [cytosol] Closed in the default model.

2321. MAR00339
   ATP [cytosol] + H2O [cytosol] + nervonic acid [cytosol] -> ADP [cytosol] + H+ [cytosol] + nervonic acid [extracellular] + Pi [cytosol]
   Genes: ABCA1 Closed in the default model.

2322. MAR00336
   nervonic acid [extracellular] -> nervonic acid [cytosol]
   Genes: SLC27A6 or FABP3 or SLC27A1 or CD36 or SLC27A3 or FABP2 or FABP1 or FABP7 or FABP5 or SLC27A4 or FABP6 or FABP4 or FABP12 or FABP9

2323. MAR08947, EC 6.2.1.-
   Na+ [extracellular] + nervonic acid [extracellular] -> Na+ [cytosol] + nervonic acid [cytosol]
   Genes: SLC27A6 or SLC27A1 or SLC27A3 or SLC27A4
   MetaNetX MNXR99460 Closed in the default model.

2324. Transport of 15-Tetracosenoate, Diffusion
   ATP [cytosol] + H2O [cytosol] + nervonic acid [extracellular] -> ADP [cytosol] + H+ [cytosol] + nervonic acid [cytosol] + Pi [cytosol]
   Genes: SLC27A5 or SLC27A6 or SLC27A1 or SLC27A2 or SLC27A3 or SLC27A4
   Evidence: PMID 16868315, 17901542, 16357361, 17495600 Closed in the default model.

2325. MAR09785
   nonadecylic acid [lysosome] -> nonadecylic acid [cytosol] Closed in the default model.

2326. MAR00281
   ATP [cytosol] + H2O [cytosol] + nonadecylic acid [cytosol] -> ADP [cytosol] + H+ [cytosol] + nonadecylic acid [extracellular] + Pi [cytosol]
   Genes: ABCA1 Closed in the default model.

2327. MAR00278
   nonadecylic acid [extracellular] -> nonadecylic acid [cytosol]
   Genes: SLC27A6 or FABP3 or SLC27A1 or CD36 or SLC27A3 or FABP2 or FABP1 or FABP7 or FABP5 or SLC27A4 or FABP6 or FABP4 or FABP12 or FABP9

2328. MAR09786
   oleate [lysosome] -> oleate [cytosol] Closed in the default model.

2329. MAR00265
   ATP [cytosol] + H2O [cytosol] + oleate [cytosol] -> ADP [cytosol] + H+ [cytosol] + oleate [extracellular] + Pi [cytosol]
   Genes: ABCA1
   Evidence: PMID 16858612
   MetaNetX MNXR105488

2330. MAR00262
   oleate [extracellular] -> oleate [cytosol]
   Genes: SLC27A6 or FABP3 or SLC27A1 or CD36 or SLC27A3 or FABP2 or FABP1 or FABP7 or FABP5 or SLC27A4 or FABP6 or FABP4 or FABP12 or FABP9
   Evidence: PMID 12883891, 12856180, 11023036, 1554704, 18021224, 4553030, 793184, 8725559, 8781017, 12739169
   MetaNetX MNXR99110 Closed in the default model.

2331. MAR08940, EC 6.2.1.-
   Na+ [extracellular] + oleate [extracellular] -> Na+ [cytosol] + oleate [cytosol]
   Genes: SLC27A6 or SLC27A1 or SLC27A3 or SLC27A4
   MetaNetX MNXR99453 Closed in the default model.

2332. Uptake of Octadecenoate
   ATP [cytosol] + CoA [cytosol] + oleate [extracellular] -> AMP [cytosol] + oleoyl-CoA [cytosol] + PPi [cytosol]
   Genes: SLC27A4
   Evidence: PMID 10518211, 20086080, 12856180, 26635907
   MetaNetX MNXR102175 Closed in the default model.

2333. Fatty Acid Intracellular Transport
   oleoyl-CoA [cytosol] <-> oleoyl-CoA [peroxisome]
   MetaNetX MNXR102156

2334. Postulated Transport Reaction, EC 2.3.1.86
   oleoyl-CoA [cytosol] <-> oleoyl-CoA [mitochondria]
   MetaNetX MNXR102156

2335. MAR09787
   omega-3-arachidonic acid [lysosome] -> omega-3-arachidonic acid [cytosol] Closed in the default model.

2336. MAR00359
   ATP [cytosol] + H2O [cytosol] + omega-3-arachidonic acid [cytosol] -> ADP [cytosol] + H+ [cytosol] + omega-3-arachidonic acid [extracellular] + Pi [cytosol]
   Genes: ABCA1 Closed in the default model.

2337. MAR00356
   omega-3-arachidonic acid [extracellular] -> omega-3-arachidonic acid [cytosol]
   Genes: SLC27A6 or FABP3 or SLC27A1 or CD36 or SLC27A3 or FABP2 or FABP1 or FABP7 or FABP5 or SLC27A4 or FABP6 or FABP4 or FABP12 or FABP9

2338. MAR09788
   palmitate [lysosome] -> palmitate [cytosol] Closed in the default model.

2339. MAR09789
   palmitolate [lysosome] -> palmitolate [cytosol] Closed in the default model.

2340. MAR09790
   pentadecylic acid [lysosome] -> pentadecylic acid [cytosol] Closed in the default model.

2341. MAR00215
   ATP [cytosol] + H2O [cytosol] + pentadecylic acid [cytosol] -> ADP [cytosol] + H+ [cytosol] + pentadecylic acid [extracellular] + Pi [cytosol]
   Genes: ABCA1 Closed in the default model.

2342. MAR00212
   pentadecylic acid [extracellular] -> pentadecylic acid [cytosol]
   Genes: SLC27A6 or FABP3 or SLC27A1 or CD36 or SLC27A3 or FABP2 or FABP1 or FABP7 or FABP5 or SLC27A4 or FABP6 or FABP4 or FABP12 or FABP9

2343. MAR09791
   physeteric acid [lysosome] -> physeteric acid [cytosol] Closed in the default model.

2344. MAR00211
   ATP [cytosol] + H2O [cytosol] + physeteric acid [cytosol] -> ADP [cytosol] + H+ [cytosol] + physeteric acid [extracellular] + Pi [cytosol]
   Genes: ABCA1

2345. MAR00208
   physeteric acid [extracellular] -> physeteric acid [cytosol]
   Genes: SLC27A6 or FABP3 or SLC27A1 or CD36 or SLC27A3 or FABP2 or FABP1 or FABP7 or FABP5 or SLC27A4 or FABP6 or FABP4 or FABP12 or FABP9 Closed in the default model.

2346. MAR09792
   stearate [lysosome] -> stearate [cytosol] Closed in the default model.

2347. MAR00253
   ATP [cytosol] + H2O [cytosol] + stearate [cytosol] -> ADP [cytosol] + H+ [cytosol] + Pi [cytosol] + stearate [extracellular]
   Genes: ABCA1
   Evidence: PMID 16858612
   MetaNetX MNXR105489

2348. MAR00248
   stearate [extracellular] -> stearate [cytosol]
   Genes: SLC27A6 or FABP3 or SLC27A1 or CD36 or SLC27A3 or FABP2 or FABP1 or FABP7 or FABP5 or SLC27A4 or FABP6 or FABP4 or FABP12 or FABP9
   Evidence: PMID 12883891, 12856180, 11023036, 1554704, 18021224, 4553030, 793184, 8725559, 8781017, 12739169
   MetaNetX MNXR104604 Closed in the default model.

2349. MAR08941, EC 6.2.1.-
   Na+ [extracellular] + stearate [extracellular] -> Na+ [cytosol] + stearate [cytosol]
   Genes: SLC27A6 or SLC27A1 or SLC27A3 or SLC27A4
   MetaNetX MNXR99454 Closed in the default model.

2350. Uptake of Octadecanoate (N-C18:0)
   ATP [cytosol] + CoA [cytosol] + stearate [extracellular] -> AMP [cytosol] + PPi [cytosol] + stearoyl-CoA [cytosol]
   Evidence: PMID 10518211, 20086080, 12856180, 26635907
   MetaNetX MNXR102141 Closed in the default model.

2351. Fatty Acid Intracellular Transport, EC 2.4.99.7
   stearoyl-CoA [cytosol] -> stearoyl-CoA [peroxisome]
   MetaNetX MNXR104598 Closed in the default model.

2352. Transport of Stearoyl Coenzyme A from Cytosol to Peroxisomes
   ATP [cytosol] + H2O [cytosol] + stearoyl-CoA [cytosol] -> ADP [cytosol] + H+ [cytosol] + Pi [cytosol] + stearoyl-CoA [peroxisome]
   Genes: ABCD1
   MetaNetX MNXR104597 Closed in the default model.

2353. MAR09793
   stearidonic acid [lysosome] -> stearidonic acid [cytosol]
   Genes: SLC27A5 Closed in the default model.

2354. MAR00355
   ATP [cytosol] + H2O [cytosol] + stearidonic acid [cytosol] -> ADP [cytosol] + H+ [cytosol] + Pi [cytosol] + stearidonic acid [extracellular]
   Genes: ABCA1 Closed in the default model.

2355. MAR00352
   stearidonic acid [extracellular] -> stearidonic acid [cytosol]
   Genes: SLC27A6 or FABP3 or SLC27A1 or CD36 or SLC27A3 or FABP2 or FABP1 or FABP7 or FABP5 or SLC27A4 or FABP6 or FABP4 or FABP12 or FABP9

2356. MAR09794
   tricosanoic acid [lysosome] -> tricosanoic acid [cytosol] Closed in the default model.

2357. MAR00329
   ATP [cytosol] + H2O [cytosol] + tricosanoic acid [cytosol] -> ADP [cytosol] + H+ [cytosol] + Pi [cytosol] + tricosanoic acid [extracellular]
   Genes: ABCA1

2358. MAR00326
   tricosanoic acid [extracellular] -> tricosanoic acid [cytosol]
   Genes: SLC27A6 or FABP3 or SLC27A1 or CD36 or SLC27A3 or FABP2 or FABP1 or FABP7 or FABP5 or SLC27A4 or FABP6 or FABP4 or FABP12 or FABP9 Closed in the default model.

2359. MAR09795
   tridecylic acid [lysosome] -> tridecylic acid [cytosol] Closed in the default model.

2360. MAR00194
   ATP [cytosol] + H2O [cytosol] + tridecylic acid [cytosol] -> ADP [cytosol] + H+ [cytosol] + Pi [cytosol] + tridecylic acid [extracellular]
   Genes: ABCA1 Closed in the default model.

2361. MAR00191
   tridecylic acid [extracellular] -> tridecylic acid [cytosol]
   Genes: SLC27A6 or FABP3 or SLC27A1 or CD36 or SLC27A3 or FABP2 or FABP1 or FABP7 or FABP5 or SLC27A4 or FABP6 or FABP4 or FABP12 or FABP9

2362. MAR09796
   ximenic acid [lysosome] -> ximenic acid [cytosol] Closed in the default model.

2363. MAR00347
   ATP [cytosol] + H2O [cytosol] + ximenic acid [cytosol] -> ADP [cytosol] + H+ [cytosol] + Pi [cytosol] + ximenic acid [extracellular]
   Genes: ABCA1 Closed in the default model.

2364. MAR00344
   ximenic acid [extracellular] -> ximenic acid [cytosol]
   Genes: SLC27A6 or FABP3 or SLC27A1 or CD36 or SLC27A3 or FABP2 or FABP1 or FABP7 or FABP5 or SLC27A4 or FABP6 or FABP4 or FABP12 or FABP9

2365. MAR00731
   ceramide pool [cytosol] -> ceramide pool [Golgi apparatus]
   Genes: CERT1

2366. MAR00732
   CoA [cytosol] -> CoA [Golgi apparatus]
   MetaNetX MNXR96815 Closed in the default model.

2367. MAR00918
   UDP-galactose [cytosol] + UMP [Golgi apparatus] <-> UDP-galactose [Golgi apparatus] + UMP [cytosol]
   Genes: SLC35A3 or SLC35D2 or SLC35B4 or SLC35D2-HSD17B3
   MetaNetX MNXR105067

2368. MAR07715
   UMP [cytosol] <-> UMP [lysosome]
   Rhea 27929, 27926

2369. MAR07204
   UDP-glucuronate [cytosol] + UMP [Golgi apparatus] <-> UDP-glucuronate [Golgi apparatus] + UMP [cytosol]
   MetaNetX MNXR105065

2370. MAR07433
   UDP-N-acetyl-D-galactosamine [cytosol] + UMP [Golgi apparatus] <-> UDP-N-acetyl-D-galactosamine [Golgi apparatus] + UMP [cytosol]
   Genes: SLC35A2
   MetaNetX MNXR105081

2371. MAR07434
   UDP-N-acetylglucosamine [cytosol] + UMP [Golgi apparatus] <-> UDP-N-acetylglucosamine [Golgi apparatus] + UMP [cytosol]
   Genes: SLC35D2 or SLC35D2-HSD17B3
   MetaNetX MNXR105086

2372. MAR04879
   UDP-glucose [cytosol] + UMP [endoplasmic reticulum] <-> UDP-glucose [endoplasmic reticulum] + UMP [cytosol]
   Evidence: PMID 9759482
   MetaNetX MNXR105067

2373. MAR04880
   UDP-glucuronate [cytosol] + UMP [endoplasmic reticulum] <-> UDP-glucuronate [endoplasmic reticulum] + UMP [cytosol]
   Genes: SLC35D1
   Evidence: PMID 9759482
   MetaNetX MNXR105065

2374. MAR08859
   UMP [cytosol] -> UMP [endoplasmic reticulum]
   Rhea 27929, 27926; MetaNetX MNXR105127 Closed in the default model.

2375. MAR04881
   UDP-N-acetylglucosamine [cytosol] + UMP [endoplasmic reticulum] -> UDP-N-acetylglucosamine [endoplasmic reticulum] + UMP [cytosol]
   Genes: SLC35D2 or SLC35D2-HSD17B3
   Evidence: PMID 12759756, 17466261, 9759482
   MetaNetX MNXR105086

2376. MAR06385
   UDP-galactose [cytosol] + UMP [endoplasmic reticulum] -> UDP-galactose [endoplasmic reticulum] + UMP [cytosol]
   Genes: SLC35A2
   Evidence: PMID 12759756
   MetaNetX MNXR105062

2377. MAR04892
   H2O [cytosol] <-> H2O [Golgi apparatus]
   Rhea 29670, 29667; MetaNetX MNXR98641

2378. MAR04955
   disialyl-T antigen [Golgi apparatus] -> disialyl-T antigen [cytosol] Closed in the default model.

2379. MAR07173
   disialyl-T antigen [cytosol] -> disialyl-T antigen [extracellular] Closed in the default model.

2380. MAR07201
   Xyl-L-Ser-[protein] [endoplasmic reticulum] -> Xyl-L-Ser-[protein] [Golgi apparatus]
   MetaNetX MNXR105244

2381. MAR07431
   [protein]-L-serine [cytosol] -> [protein]-L-serine [Golgi apparatus] Closed in the default model.

2382. MAR07437
   sialyl-Tn antigen [Golgi apparatus] -> sialyl-Tn antigen [cytosol] Closed in the default model.

2383. MAR07184
   sialyl-Tn antigen [cytosol] -> sialyl-Tn antigen [extracellular] Closed in the default model.

2384. MAR07693
   CMP [Golgi apparatus] + CMP-N-acetylneuraminate [cytosol] <-> CMP [cytosol] + CMP-N-acetylneuraminate [Golgi apparatus]
   Genes: SLC35A1
   MetaNetX MNXR96801

2385. MAR07740
   PAPS [cytosol] <-> PAPS [Golgi apparatus]
   Genes: SLC35B2
   MetaNetX MNXR102380

2386. MAR07743
   GDP [cytosol] + H+ [cytosol] <-> GDP [Golgi apparatus] + H+ [Golgi apparatus]
   Genes: KPNA6 or XPO7 or XPO6

2387. MAR07793
   H+ [cytosol] -> H+ [Golgi apparatus]
   Rhea 34982, 34979; MetaNetX MNXR100765 Closed in the default model.

2388. MAR08084
   cGMP [cytosol] -> cGMP [Golgi apparatus] Closed in the default model.

2389. MAR08086
   cAMP [cytosol] -> cAMP [Golgi apparatus] Closed in the default model.

2390. MAR08153
   gal-glcnac-gal-globoside [cytosol] -> gal-glcnac-gal-globoside [Golgi apparatus]
   MetaNetX MNXR99935 Closed in the default model.

2391. MAR08157
   sialyl(1,3)-sialyl(2,6)-galactosylgloboside [cytosol] -> sialyl(1,3)-sialyl(2,6)-galactosylgloboside [Golgi apparatus]
   MetaNetX MNXR95280 Closed in the default model.

2392. MAR08160
   sialyl(2,3)-sialyl(2,6)-galactosylgloboside [cytosol] -> sialyl(2,3)-sialyl(2,6)-galactosylgloboside [Golgi apparatus]
   MetaNetX MNXR95282 Closed in the default model.

2393. MAR08163
   disialylgalactosylgloboside [cytosol] <-> disialylgalactosylgloboside [Golgi apparatus]
   MetaNetX MNXR95286

2394. MAR08195
   beta-GalNAc-globoside [cytosol] -> beta-GalNAc-globoside [Golgi apparatus]
   MetaNetX MNXR95254 Closed in the default model.

2395. MAR08199
   alpha-GalNAc-globoside [cytosol] <-> alpha-GalNAc-globoside [Golgi apparatus]
   MetaNetX MNXR95231

2396. MAR08205
   D-galactosyl-N-acylsphingosine [cytosol] -> D-galactosyl-N-acylsphingosine [Golgi apparatus]
   MetaNetX MNXR100014 Closed in the default model.

2397. MAR08207
   sulfatide galactocerebroside [cytosol] <-> sulfatide galactocerebroside [Golgi apparatus]
   MetaNetX MNXR104359

2398. MAR08213
   digalactosylceramidesulfate [cytosol] -> digalactosylceramidesulfate [Golgi apparatus]
   MetaNetX MNXR97466 Closed in the default model.